Sulfur cycle - Geobacter sp. M18
KEGG pathway geb01320
Organism: Geobacter sp. M18 (Prokaryotes > Bacteria > Thermodesulfobacteriota > Geobacter)
Genes are placed on KEGG's reference pathway by orthology. The organism may not use every step.
Class: Pathway map

[Assimilatory sulfate reduction, sulfate => H2S (module M00176, complete in this genome)]
Step 1: Sulfate => Adenylyl sulfate. ATP + Sulfate <=> Diphosphate + Adenylyl sulfate (R00529, EC 2.7.7.4). Catalysed by sulfate adenylyltransferase subunit 1: GM18_1814; sulfate adenylyltransferase subunit 2: GM18_1813.
Step 2: Adenylyl sulfate => 3'-Phosphoadenylyl sulfate. ATP + Adenylyl sulfate <=> ADP + 3'-Phosphoadenylyl sulfate (R00509, EC 2.7.1.25). Catalysed by adenylylsulfate kinase: GM18_0968.
Step 3: 3'-Phosphoadenylyl sulfate => Sulfite. Thioredoxin + 3'-Phosphoadenylyl sulfate <=> Thioredoxin disulfide + Sulfite + Adenosine 3',5'-bisphosphate (R02021, EC 1.8.4.8). Catalysed by phosphoadenosine phosphosulfate reductase: GM18_1812.
Step 4: Sulfite => Hydrogen sulfide. Hydrogen sulfide + 6 Oxidized ferredoxin + 3 H2O <=> Sulfite + 6 Reduced ferredoxin + 6 H+ (R00859, EC 1.8.7.1). Catalysed by sulfite reductase (ferredoxin): GM18_0308.

[Further reactions]
- Hydrogen sulfide => L-Cysteine. O-Acetyl-L-serine + Hydrogen sulfide <=> L-Cysteine + Acetate (R00897, EC 2.5.1.47). Catalysed by cysteine synthase: GM18_2226.

[Modules complete in this genome]
- Cysteine biosynthesis, serine => cysteine (M00021)
- Assimilatory sulfate reduction, sulfate => H2S (M00176)
